Lactobacillus delbrueckii subsp. lactis strain CNRZ226 (Tjmoutinho/Lactobacillus): One carbon pool by folate
Organism: Lactobacillus delbrueckii subsp. lactis
10 reactions and 6 genes.
The model file names no subsystems; reactions are grouped by the subsystem or pathway that their identifiers have in BiGG, VMH, KEGG or MetaCyc, so a group may be only a fragment of its pathway.

1. 5,10-methylenetetrahydrofolate:NADP+ oxidoreductase (rxn00907_c), EC 1.5.1.5
   NADP + 5-10-Methylenetetrahydrofolate <=> NADPH + 5-10-Methenyltetrahydrofolate  (cytosol)
   Genes: 29397_._11_._peg_._1182 and 29397_._11_._peg_._1182

2. 5,10-Methenyltetrahydrofolate 5-hydrolase(decyclizing) (rxn01211_c), EC 3.5.4.9
   H2O + 5-10-Methenyltetrahydrofolate <=> H+ + 10-Formyltetrahydrofolate  (cytosol)
   Genes: 29397_._11_._peg_._794 or (29397_._11_._peg_._1182 and 29397_._11_._peg_._1182)

3. Formate:tetrahydrofolate ligase (ADP-forming) (rxn00690_c), EC 6.3.4.3
   ATP + Formate + Tetrahydrofolate <=> ADP + Phosphate + 10-Formyltetrahydrofolate  (cytosol)
   Genes: 29397_._11_._peg_._794

4. rxn03005 (rxn03005_c), EC 2.1.2.2
   2 H+ + Tetrahydrofolate + N-Formyl-GAR <=> H2O + 5-10-Methenyltetrahydrofolate + GAR  (cytosol)
   Genes: 29397_._11_._peg_._1200

5. S-Aminomethyldihydrolipoylprotein:(6S)-tetrahydrofolate aminomethyltransferase (ammonia-forming) (rxn01652_c), EC 2.1.2.10
   H2O + 5-10-Methenyltetrahydrofolate <=> H+ + 5-Formyltetrahydrofolate  (cytosol)
   Genes: 29397_._11_._peg_._1200

6. 5-Formyltetrahydrofolate:L-glutamate N-formiminotransferase (rxn02283_c), EC 2.1.2.5
   L-Glutamate + 5-Formyltetrahydrofolate <=> H+ + Tetrahydrofolate + N-Formyl-L-glutamate  (cytosol)
   Genes: 29397_._11_._peg_._1170

7. 5,6,7,8-Tetrahydrofolate:NADP+ oxidoreductase (rxn00686_c), EC 1.5.1.3
   NADP + Tetrahydrofolate <=> NADPH + H+ + Dihydrofolate  (cytosol)
   Genes: 29397_._11_._peg_._9

8. Dihydrofolate:NADP+ oxidoreductase (rxn01602_c), EC 1.5.1.3
   NADP + Dihydrofolate <=> NADPH + H+ + Folate  (cytosol)
   Genes: 29397_._11_._peg_._9

9. 5-Formyltetrahydrofolate cyclo-ligase (ADP-forming) (rxn01653_c), EC 6.3.3.2
   ATP + 5-Formyltetrahydrofolate => ADP + Phosphate + 5-10-Methenyltetrahydrofolate  (cytosol)
   Genes: 29397_._11_._peg_._1246

10. 5-methyltetrahydrofolate:NAD+ oxidoreductase (rxn04954_c), EC 1.5.1.20
   NADH + H+ + 5-10-Methylenetetrahydrofolate => NAD + 5-Methyltetrahydrofolate  (cytosol)

Genes: 29397_._11_._peg_._1182, 29397_._11_._peg_._1170, 29397_._11_._peg_._794, 29397_._11_._peg_._1246, 29397_._11_._peg_._1200, 29397_._11_._peg_._9